# Cardiolipin Biosynthesis CL(20:3(11Z,14Z,17Z)/14:0/20:5(5Z,8Z,11Z,14Z,17Z)/18:4(6Z,9Z,12Z,15Z)) (SMP0229118)

Organism: Homo sapiens
Category: Metabolite Pathway / Metabolic

## Description
Cardiolipin (CL) is an important component of the inner mitochondrial membrane where it constitutes about 20% of the total lipid composition. It is essential for the optimal function of numerous enzymes that are involved in mitochondrial energy metabolism (Wikipedia). Cardiolipin biosynthesis occurs mainly in the mitochondria, but there also exists an alternative synthesis route for CDP-diacylglycerol that takes place in the endoplasmic reticulum. This second route may supplement this pathway. All membrane-localized enzymes are coloured dark green in the image. First, dihydroxyacetone phosphate (or glycerone phosphate) from glycolysis is used by the cytosolic enzyme glycerol-3-phosphate dehydrogenase [NAD(+)] to synthesize sn-glycerol 3-phosphate. Second, the mitochondrial outer membrane enzyme glycerol-3-phosphate acyltransferase esterifies an acyl-group to the sn-1 position of sn-glycerol 3-phosphate to form 1-acyl-sn-glycerol 3-phosphate (lysophosphatidic acid or LPA). Third, the enzyme 1-acyl-sn-glycerol-3-phosphate acyltransferase converts LPA into phosphatidic acid (PA or 1,2-diacyl-sn-glycerol 3-phosphate) by esterifying an acyl-group to the sn-2 position of the glycerol backbone. PA is then transferred to the inner mitochondrial membrane to continue cardiolipin synthesis. Fourth, magnesium-dependent phosphatidate cytidylyltransferase catalyzes the conversion of PA into CDP-diacylglycerol. Fifth, CDP-diacylglycerol--glycerol-3-phosphate 3-phosphatidyltransferase synthesizes phosphatidylglycerophosphate (PGP). Sixth, phosphatidylglycerophosphatase and protein-tyrosine phosphatase dephosphorylates PGP to form phosphatidylglycerol (PG). Last, cardiolipin synthase catalyzes the synthesis of cardiolipin by transferring a phosphatidyl group from a second CDP-diacylglycerol to PG. It requires a divalent metal cation cofactor.

## Reactions among these elements
1. Dihydroxyacetone phosphate + NADH => Glycerol 3-phosphate + NAD; catalyst: Glycerol-3-phosphate dehydrogenase [NAD(+)], cytoplasmic (GPD1)

## Proteins
Glycerol-3-phosphate dehydrogenase [NAD(+)], cytoplasmic (GPD1, P21695); 1-Acyl-sn-glycerol-3-phosphate acyltransferase epsilon (AGPAT5, Q9NUQ2); Phosphatidate cytidylyltransferase 2 (CDS2, O95674); CDP-diacylglycerol--glycerol-3-phosphate 3-phosphatidyltransferase, mitochondrial (PGS1, Q32NB8); Phosphatidylglycerophosphatase and protein-tyrosine phosphatase 1 (PTPMT1, Q8WUK0); Cardiolipin synthase (CRLS1, Q9UJA2); Glycerol-3-phosphate acyltransferase

## Genes in the diagram
GPAM

## Metabolites
Coenzyme A; Cytidine monophosphate; Cytidine triphosphate; Dihydroxyacetone phosphate; Eicosatrienoyl-CoA; Glycerol 3-phosphate; Hydrogen Ion; NAD; NADH; PG(16:0/16:0); Phosphate; Pyrophosphate; Tetradecanoyl-CoA ; Water

## References
PMID 16678169, PMID 21173190, PMID 22409430, PMID 16460752, PMID 24549054, PMID 7772607, PMID 14702039, PMID 17974005